HealthyGEM (ssbio/Alveolar-Macrophage): Vitamin B6 metabolism
Organism: Homo sapiens
8 reactions and 5 genes.

1. ATP:pyridoxal 5'-phosphotransferase (MAR04068), EC 2.7.1.35
   ATP + pyridoxamine → ADP + H+ + pyridoxamine-phosphate  (cytosol)
   Genes: PDXK
   Evidence: PMID 6088736

2. pyridoxamine-5'-phosphate:oxygen oxidoreductase (deaminating) (MAR04069), EC 1.4.3.5
   H2O + O2 + pyridoxamine-phosphate → H+ + H2O2 + NH3 + pyridoxal-phosphate  (cytosol)
   Genes: PNPO
   Evidence: PMID 6088736, 9601034

3. pyridoxal-5'-phosphate phosphohydrolase (MAR04064), EC 3.1.3.74
   H2O + pyridoxal-phosphate → Pi + pyridoxal  (cytosol)
   Genes: SH3BP1 or GALT
   Evidence: PMID 1322411, 14522954

4. pyridoxine:oxygen oxidoreductase (deaminating) (MAR04071), EC 1.1.3.12, 1.4.3.5
   H2O2 + pyridoxal ⇌ O2 + pyridoxine  (cytosol)
   Genes: PNPO
   Evidence: PMID 6088736, 9601034

5. ATP:pyridoxine 5'-phosphotransferase (MAR04066), EC 2.7.1.35
   ATP + pyridoxine → ADP + H+ + pyridoxine-phosphate  (cytosol)
   Genes: PDXK
   Evidence: PMID 6088736

6. pyridoxine 5'-phosphate:oxygen oxidoreductase (MAR04067), EC 1.4.3.5
   O2 + pyridoxine-phosphate → H2O2 + pyridoxal-phosphate  (cytosol)
   Genes: PNPO
   Evidence: PMID 6088736, 9601034

7. pyridoxal:oxygen 4-oxidoreductase (MAR08102), EC 1.2.3.1
   H2O + O2 + pyridoxal → 4-pyridoxate + H2O2  (cytosol)
   Genes: AOX1

8. pyridoxamine:oxygen oxidoreductase (deaminating) (MAR04070), EC 1.4.3.5
   H2O + O2 + pyridoxamine → H+ + H2O2 + NH3 + pyridoxal  (cytosol)
   Genes: PNPO
   Evidence: PMID 6088736, 9601034